One subsystem of 46867.0 (lanl/friendlyNets), a genome-scale metabolic model of Clostridium chauvoei: 4 reactions and 2 genes.
The model file names no subsystems; reactions are grouped by the subsystem or pathway that their identifiers have in BiGG, VMH, KEGG or MetaCyc, so a group may be only a fragment of its pathway.

reaction | equation | compartment | EC | gene rule | PMID
ATP:pyridoxine 5'-phosphotransferase | Pyridoxol + ATP => Pyridoxine phosphate + ADP + H+ | cytosol | 2.7.1.-, 2.7.1.35 | BTM20_RS07785 [WP_079481378.1] | -
ATP:pyridoxal 5'-phosphotransferase | PM + ATP => Pyridoxamine phosphate + ADP + H+ | cytosol | 2.7.1.35 | BTM20_RS07785 [WP_079481378.1] | -
pyridoxal-5'-phosphate phosphohydrolase | Pyridoxal phosphate + H2O => Pyridoxal + Phosphate | cytosol | 3.1.3.74 | BTM20_RS02920 [WP_079481092.1] | -
ATP:pyridoxal 5'-phosphotransferase | ATP + Pyridoxal => ADP + Pyridoxal phosphate + H+ | cytosol | 2.7.1.35 | BTM20_RS07785 [WP_079481378.1] | -

Genes: BTM20_RS02920, BTM20_RS07785

Subsystem: Vitamin B6 metabolism